# Cardiolipin Biosynthesis CL(18:0/18:4(6Z,9Z,12Z,15Z)/18:0/20:2(11Z,14Z)) (SMP0650750)

Organism: Rattus norvegicus
Category: Metabolite Pathway / Metabolic
Propagated by homology from SMP0212843

## Summary
Cardiolipin (CL) is an important component of the inner mitochondrial membrane where it constitutes about 20% of the total lipid composition. It is essential for the optimal function of numerous enzymes that are involved in mitochondrial energy metabolism (Wikipedia). Cardiolipin biosynthesis occurs mainly in the mitochondria, but there also exists an alternative synthesis route for CDP-diacylglycerol that takes place in the endoplasmic reticulum. This second route may supplement this pathway. All membrane-localized enzymes are coloured dark green in the image. First, dihydroxyacetone phosphate (or glycerone phosphate) from glycolysis is used by the cytosolic enzyme glycerol-3-phosphate dehydrogenase [NAD(+)] to synthesize sn-glycerol 3-phosphate. Second, the mitochondrial outer membrane enzyme glycerol-3-phosphate acyltransferase esterifies an acyl-group to the sn-1 position of sn-glycerol 3-phosphate to form 1-acyl-sn-glycerol 3-phosphate (lysophosphatidic acid or LPA). Third, the enzyme 1-acyl-sn-glycerol-3-phosphate acyltransferase converts LPA into phosphatidic acid (PA or 1,2-diacyl-sn-glycerol 3-phosphate) by esterifying an acyl-group to the sn-2 position of the glycerol backbone. PA is then transferred to the inner mitochondrial membrane to continue cardiolipin synthesis. Fourth, magnesium-dependent phosphatidate cytidylyltransferase catalyzes the conversion of PA into CDP-diacylglycerol. Fifth, CDP-diacylglycerol--glycerol-3-phosphate 3-phosphatidyltransferase synthesizes phosphatidylglycerophosphate (PGP). Sixth, phosphatidylglycerophosphatase and protein-tyrosine phosphatase dephosphorylates PGP to form phosphatidylglycerol (PG). Last, cardiolipin synthase catalyzes the synthesis of cardiolipin by transferring a phosphatidyl group from a second CDP-diacylglycerol to PG. It requires a divalent metal cation cofactor.

## References
PMID 15057822, PMID 22673903, PMID 15489334, PMID 15632090